AGORA2 Helicobacter pylori HP260ASii: Peptide metabolism
Organism: Helicobacter pylori HP260ASii
18 reactions and 3 genes.
Reactions are grouped by the subsystem they have in other AGORA2 strains.

reaction | equation | compartment | EC | gene rule | PMID
Hydrolysis of L-alanyl-L-aspartate | L-alanyl-L-aspartate + H2O <-> L-alanine + L-aspartate | cytoplasm | 3.4.11.23 | HMPREF1450_RS05290 or WP_001951824.1 or HMPREF1450_RS06385 | -
Hydrolysis of L-alanyl-L-glutamine | L-alanyl-L-glutamine + H2O <-> L-alanine + L-glutamine | cytoplasm | 3.4.11.23 | HMPREF1450_RS05290 or WP_001951824.1 or HMPREF1450_RS06385 | -
Hydrolysis of L-alanyl-L-glutamate | L-alanyl-L-glutamate + H2O <-> L-alanine + L-glutamate | cytoplasm | 3.4.11.23 | HMPREF1450_RS05290 or WP_001951824.1 or HMPREF1450_RS06385 | -
Hydrolysis of L-alanylglycine | L-alanylglycine + H2O <-> L-alanine + Glycine | cytoplasm | 3.4.11.23 | WP_001951824.1 or HMPREF1450_RS05290 or HMPREF1450_RS06385 | -
Hydrolysis of L-alanyl-L-histidine | L-alanyl-L-histidine + H2O <-> L-alanine + L-histidine | cytoplasm | 3.4.11.23 | WP_001951824.1 or HMPREF1450_RS05290 or HMPREF1450_RS06385 | -
Hydrolysis of L-alanyl-L-leucine | L-alanyl-L-leucine + H2O <-> L-alanine + L-leucine | cytoplasm | 3.4.11.23 | WP_001951824.1 or HMPREF1450_RS05290 or HMPREF1450_RS06385 | -
Hydrolysis of L-alanyl-L-threonine | L-alanyl-L-threonine + H2O <-> L-alanine + L-threonine | cytoplasm | 3.4.11.23 | HMPREF1450_RS05290 or WP_001951824.1 or HMPREF1450_RS06385 | -
Hydrolysis of L-methionyl-L-alanine | H2O + L-methionyl-L-alanine <-> L-alanine + L-methionine | cytoplasm | 3.4.11.23 | WP_001951824.1 or HMPREF1450_RS05290 or HMPREF1450_RS06385 | -
Hydrolysis of Glycyl-L-methionine | Glycyl-L-methionine + H2O <-> Glycine + L-methionine | cytoplasm | 3.4.11.23 | HMPREF1450_RS05290 or WP_001951824.1 or HMPREF1450_RS06385 | -
Hydrolysis of Glycyl-L-asparagine | Glycyl-L-asparagine + H2O <-> L-asparagine + Glycine | cytoplasm | 3.4.11.23 | WP_001951824.1 or HMPREF1450_RS05290 or HMPREF1450_RS06385 | -
Hydrolysis of Glycyl-L-aspartate | Glycyl-L-aspartate + H2O <-> L-aspartate + Glycine | cytoplasm | 3.4.11.23 | HMPREF1450_RS05290 or WP_001951824.1 or HMPREF1450_RS06385 | -
Hydrolysis of Glycyl-L-glutamine | Glycyl-L-glutamine + H2O <-> L-glutamine + Glycine | cytoplasm | 3.4.11.23 | HMPREF1450_RS05290 or WP_001951824.1 or HMPREF1450_RS06385 | -
Hydrolysis of Glycyl-L-glutamate | Glycyl-L-glutamate + H2O <-> L-glutamate + Glycine | cytoplasm | 3.4.11.23 | WP_001951824.1 or HMPREF1450_RS05290 or HMPREF1450_RS06385 | -
Hydrolysis of Glycylleucine | Glycylleucine + H2O <-> Glycine + L-leucine | cytoplasm | 3.4.11.2 | WP_001951824.1 or HMPREF1450_RS05290 or HMPREF1450_RS06385 | -
Hydrolysis of Glycylphenylalanine | Glycylphenylalanine + H2O <-> Glycine + L-phenylalanine | cytoplasm | 3.4.11.2 | WP_001951824.1 or HMPREF1450_RS05290 or HMPREF1450_RS06385 | -
Hydrolysis of Prolylglycine | Glycylproline + H2O <-> Glycine + L-proline | cytoplasm | 3.4.13.18 | HMPREF1450_RS05290 or WP_001951824.1 or HMPREF1450_RS06385 | -
Hydrolysis of Glycyl-L-tyrosine | Glycyl-L-tyrosine + H2O <-> Glycine + L-tyrosine | cytoplasm | 3.4.11.23 | WP_001951824.1 or HMPREF1450_RS05290 or HMPREF1450_RS06385 | -
Gly-Cys aminopeptidase | Gly-Cys + H2O -> L-cysteine + Glycine | cytoplasm | - | HMPREF1450_RS05290 or WP_001951824.1 or HMPREF1450_RS06385 | -

Genes: HMPREF1450_RS05290, WP_001951824.1, HMPREF1450_RS06385